One subsystem of Path2Models BMID000000142136, a genome-scale metabolic model of Mycobacterium tuberculosis (strain CCDC5180): 17 reactions and 36 genes.
The model assigns no subsystems; reactions are grouped by the KEGG pathway of their KEGG reaction, so a group may be only a fragment of its pathway. Arrows are two-way because the pipeline did not curate directions.

1. isocitrate hydro-lyase (cis-aconitate-forming), EC 4.2.1.3
   H2O + cis-aconitate(3-) <-> isocitrate(3-)  (intracellular)
   Genes: CCDC5180_1363
   KEGG R01900

2. isocitrate glyoxylate-lyase (succinate-forming), EC 4.1.3.1
   isocitrate(3-) <-> succinate(2-) + glyoxylate  (intracellular)
   Genes: CCDC5180_0431 or CCDC5180_1748
   KEGG R00479

3. acetyl-CoA:glyoxylate C-acetyltransferase (thioester-hydrolysing, carboxymethyl-forming), EC 2.3.3.9, 4.1.3.2
   H2O + acetyl-CoA(4-) + glyoxylate <-> H(+) + CoA + (S)-malate  (intracellular)
   Genes: CCDC5180_1674
   KEGG R00472

4. (S)-malate:NAD+ oxidoreductase, EC 1.1.1.299, 1.1.1.37, 1.1.1.38
   H(+) + NADH(2-) + oxaloacetate <-> NAD(+) + (S)-malate  (intracellular)
   Genes: CCDC5180_1139
   KEGG R00342

5. glycine synthase, EC 1.4.4.2, 1.8.1.4, 2.1.2.10
   glycine + (6S)-5,6,7,8-tetrahydrofolate + NAD(+) <-> NADH(2-) + CO(2) + NH4(+) + (6R)-5,10-methylenetetrahydrofolate  (intracellular)
   Genes: CCDC5180_1663 or CCDC5180_2019
   KEGG R01221

6. oxalyl-CoA carboxy-lyase (formyl-CoA-forming), EC 4.1.1.8
   H(+) + oxalyl-CoA(5-) <-> CO(2) + formyl-CoA(4-)  (intracellular)
   Genes: CCDC5180_0103
   KEGG R01908

7. 5,10-Methylenetetrahydrofolate:glycine hydroxymethyltransferase, EC 2.1.2.1
   (6R)-5,10-methylenetetrahydrofolate + H2O + glycine <-> L-serine + (6S)-5,6,7,8-tetrahydrofolate  (intracellular)
   Genes: CCDC5180_0064 or CCDC5180_1001 or CCDC5180_2019
   KEGG R00945

8. L-Serine:glyoxylate aminotransferase, EC 2.6.1.45
   L-serine + glyoxylate <-> glycine + 3-hydroxypyruvate  (intracellular)
   Genes: CCDC5180_0064 or CCDC5180_1001
   KEGG R00588

9. 10-Formyltetrahydrofolate amidohydrolase, EC 3.5.1.10
   H2O + 10-formyltetrahydrofolate(2-) <-> H(+) + formate + (6S)-5,6,7,8-tetrahydrofolate  (intracellular)
   Genes: CCDC5180_2686
   KEGG R00944

10. L-Glutamate:ammonia ligase (ADP-forming), EC 6.3.1.2
   H(+) + L-glutamine zwitterion + ADP + phosphate <-> NH4(+) + ATP + L-glutamate  (intracellular)
   Genes: CCDC5180_1713 or CCDC5180_2029 or CCDC5180_2031 or CCDC5180_2591
   KEGG R00253

11. citrate hydro-lyase (cis-aconitate-forming), EC 4.2.1.3, 4.2.1.4
   H2O + cis-aconitate(3-) <-> citrate  (intracellular)
   Genes: CCDC5180_1363
   KEGG R01325

12. acetyl-CoA:oxaloacetate C-acetyltransferase (thioester-hydrolysing), EC 2.3.3.1, 2.3.3.3, 4.1.3.7
   H2O + acetyl-CoA(4-) + oxaloacetate <-> H(+) + CoA + citrate  (intracellular)
   Genes: CCDC5180_0814 or CCDC5180_0821 or CCDC5180_1036 or CCDC5180_2274 or CCDC5180_2796
   KEGG R00351

13. Acetyl-CoA:acetyl-CoA C-acetyltransferase, EC 2.3.1.16, 2.3.1.9
   CoA + acetoacetyl-CoA(4-) <-> 2 acetyl-CoA(4-)  (intracellular)
   Genes: CCDC5180_0225 or CCDC5180_0787 or CCDC5180_0836 or CCDC5180_0984 or CCDC5180_1217 or CCDC5180_1702 or CCDC5180_3216 or CCDC5180_3239 or CCDC5180_3249
   KEGG R00238

14. ATP:(R)-glycerate 3-phosphotransferase, EC 2.7.1.31
   H(+) + 3-phospho-D-glycerate + ADP <-> D-glycerate + ATP  (intracellular)
   Genes: CCDC5180_2013
   KEGG R01514

15. (R)-Methylmalonyl-CoA CoA-carbonylmutase, EC 5.4.99.2
   succinyl-CoA(5-) <-> (R)-methylmalonyl-CoA(5-)  (intracellular)
   Genes: CCDC5180_1380 or CCDC5180_1381
   KEGG R00833

16. Propanoyl-CoA:carbon-dioxide ligase (ADP-forming), EC 6.4.1.3
   H(+) + (S)-methylmalonyl-CoA(5-) + ADP + phosphate <-> ATP + bicarbonate + propionyl-CoA(4-)  (intracellular)
   Genes: CCDC5180_0889 or CCDC5180_2990
   KEGG R01859

17. D-Ribulose 1,5-bisphosphate oxygenase, EC 4.1.1.-, 4.1.1.39
   2 H(+) + 3-phospho-D-glycerate + 2-phosphonatoglycolate(3-) <-> D-ribulose 1,5-bisphosphate(4-) + dioxygen  (intracellular)
   Genes: CCDC5180_1879 or CCDC5180_2506
   KEGG R03140

Genes: CCDC5180_1363, CCDC5180_0814, CCDC5180_0821, CCDC5180_1036, CCDC5180_2274, CCDC5180_2796, CCDC5180_1139, CCDC5180_0225, CCDC5180_0787, CCDC5180_0836, CCDC5180_0984, CCDC5180_1217, CCDC5180_1702, CCDC5180_3216, CCDC5180_3239, CCDC5180_3249, CCDC5180_1713, CCDC5180_2029, CCDC5180_2031, CCDC5180_2591, CCDC5180_2013, CCDC5180_0064, CCDC5180_1001, CCDC5180_2019, CCDC5180_1380, CCDC5180_1381, CCDC5180_0889, CCDC5180_2990, CCDC5180_1674, CCDC5180_0431, CCDC5180_1748, CCDC5180_2686, CCDC5180_0103, CCDC5180_1663, CCDC5180_1879, CCDC5180_2506

Subsystem: Glyoxylate and dicarboxylate metabolism